metaCycRxns (SysBioChalmers/RAVEN): poly-hydroxy fatty acids biosynthesis
Organism: an organism or community that the file does not name
11 reactions.

1. rxn04862 (RXN-9703)
   2 FERROCYTOCHROME-B5 + (9Z,12Z)-octadeca-9,12-dienoyl-containing glycerolipid + O2 + 2 H+ → 2 Cytochromes-B-Oxidized + Glycerolipid-vernolate + H2O

2. RXN-12143
   Oleate + O2 + Red-NADPH-Hemoprotein-Reductases → 8-(3-octyloxiran-2-yl)octanoate + Flavin + H2O

3. RXN-12139
   Linolenate + O2 + Red-NADPH-Hemoprotein-Reductases → (9Z,12Z)-15,16-epoxyoctadeca-9,12-dienoate + Flavin + H2O

4. RXN-12140, EC 3.3.2.10
   (9Z,12Z)-15,16-epoxyoctadeca-9,12-dienoate + H2O → (9Z,12Z)-15,16-dihydroxyoctadeca-9,12-dienoate

5. RXN-12138
   Linolenate + O2 + Red-NADPH-Hemoprotein-Reductases → (9Z,15Z)-12,13-epoxy-octadeca-9,15-dienoate + Flavin + H2O

6. RXN-12142, EC 3.3.2.10
   (9Z,15Z)-12,13-epoxy-octadeca-9,15-dienoate + H2O → (9Z,15Z)-12,13-dihydroxyoctadeca-9,15-dienoate

7. RXN-12137
   Linolenate + O2 + Red-NADPH-Hemoprotein-Reductases → (12Z,15Z)-9,10-epoxyoctadeca-12,15-dienoate + Flavin + H2O

8. RXN-12141, EC 3.3.2.10
   (12Z,15Z)-9,10-epoxyoctadeca-12,15-dienoate + H2O → (12Z,15Z)-9,10-dihydroxyoctadeca-12,15-dienoate

9. RXN-12136
   O2 + Red-NADPH-Hemoprotein-Reductases + Vernolic acid → 9,10-12,13-Diepoxyoctadecanoate + Flavin + H2O

10. 12(13)-EpOME hydrolase (RXN-12134), EC 3.3.2.10
   Vernolic acid + H2O → 12,13-DHOA

11. RXN-12135
   12,13-DHOA + NADPH + O2 + H+ → (9Z)-12,13,17-trihydroxyoctadeca-9-enoate + NADP + H2O